# Carbon metabolism - Drosophila ananassae
KEGG pathway dan01200
Organism: Drosophila ananassae (Eukaryotes > Animals > Insects > Diptera)
The steps and any description are KEGG's general ones. This genome's genes are matched to them by orthology.
Class: Pathway map

## Glycolysis (Embden-Meyerhof pathway), glucose => pyruvate (module M00001, complete in this genome)
1. alpha-D-Glucose => alpha-D-Glucose 6-phosphate. ATP + alpha-D-Glucose <=> ADP + alpha-D-Glucose 6-phosphate (R01786, EC 2.7.1.1). Catalysed by hexokinase: 6495471, Hex-t2 (6503420), Hex-t1 (6503428), Hex-A (6504984). Alternatively: alpha-D-Glucose + ADP <=> alpha-D-Glucose 6-phosphate + AMP (R09085, EC 2.7.1.147). Catalysed by ADP-dependent glucokinase: 6507219.
2. alpha-D-Glucose 6-phosphate <=> D-Fructose 6-phosphate (R13199, EC 5.3.1.9). Catalysed by glucose-6-phosphate isomerase: Pgi (6495410).
3. D-Fructose 6-phosphate => D-Fructose 1,6-bisphosphate. ATP + D-Fructose 6-phosphate <=> ADP + D-Fructose 1,6-bisphosphate (R00756, EC 2.7.1.11). Catalysed by 6-phosphofructokinase 1: Pfk (6494878).
4. D-Fructose 1,6-bisphosphate <=> Glycerone phosphate + D-Glyceraldehyde 3-phosphate (R01068, EC 4.1.2.13). Catalysed by fructose-bisphosphate aldolase, class I: Ald1 (6498836), 6503425.
5. Glycerone phosphate <=> D-Glyceraldehyde 3-phosphate. D-Glyceraldehyde 3-phosphate <=> Glycerone phosphate (R01015, EC 5.3.1.1). Catalysed by triosephosphate isomerase (TIM): Tpi (6498998).
6. D-Glyceraldehyde 3-phosphate <=> 3-Phospho-D-glyceroyl phosphate. D-Glyceraldehyde 3-phosphate + Orthophosphate + NAD+ <=> 3-Phospho-D-glyceroyl phosphate + NADH + H+ (R01061, EC 1.2.1.12). Catalysed by glyceraldehyde 3-phosphate dehydrogenase (phosphorylating): 6499840.
7. 3-Phospho-D-glyceroyl phosphate <=> 3-Phospho-D-glycerate. ATP + 3-Phospho-D-glycerate <=> ADP + 3-Phospho-D-glyceroyl phosphate (R01512, EC 2.7.2.3). Catalysed by phosphoglycerate kinase: Pgk (6496710), 6496711.
8. 3-Phospho-D-glycerate <=> 2-Phospho-D-glycerate. 2-Phospho-D-glycerate <=> 3-Phospho-D-glycerate (R01518, EC 5.4.2.11). Catalysed by 2,3-bisphosphoglycerate-dependent phosphoglycerate mutase: 6505934.
9. 2-Phospho-D-glycerate <=> Phosphoenolpyruvate. 2-Phospho-D-glycerate <=> Phosphoenolpyruvate + H2O (R00658, EC 4.2.1.11). Catalysed by enolase 1/2/3: Eno (6498680).
10. Phosphoenolpyruvate => Pyruvate. ATP + Pyruvate <=> ADP + Phosphoenolpyruvate (R00200, EC 2.7.1.40). Catalysed by pyruvate kinase: 6497797, 6501213, 6506939.

## Citrate cycle (TCA cycle, Krebs cycle) (module M00009, complete in this genome)
1. Acetyl-CoA + Oxaloacetate <=> Citrate. Citrate + CoA <=> Acetyl-CoA + H2O + Oxaloacetate (R00351, EC 2.3.3.1). Catalysed by citrate synthase: kdn (6502112).
2. Citrate => Isocitrate. Citrate <=> cis-Aconitate + H2O (R01325, EC 4.2.1.3). Catalysed by aconitate hydratase: mAcon1 (6497563), mAcon2 (6499524), 6500306, 6500307, Irp-1A (6501069), 6503369. Then: Isocitrate <=> cis-Aconitate + H2O (R01900, EC 4.2.1.3). Catalysed by aconitate hydratase: mAcon1, mAcon2, 6500306, 6500307, Irp-1A, 6503369. Alternatively: Citrate <=> Isocitrate (R01324, EC 4.2.1.3). Catalysed by aconitate hydratase: mAcon1, mAcon2, 6500306, 6500307, Irp-1A, 6503369.
3. Isocitrate => 2-Oxoglutarate. Isocitrate + NADP+ <=> Oxalosuccinate + NADPH + H+ (R01899, EC 1.1.1.42). Catalysed by isocitrate dehydrogenase: Idh (6492987). Then: Oxalosuccinate <=> 2-Oxoglutarate + CO2 (R00268, EC 1.1.1.42). Catalysed by isocitrate dehydrogenase: Idh. Alternatively: Isocitrate + NADP+ <=> 2-Oxoglutarate + CO2 + NADPH + H+ (R00267, EC 1.1.1.42). Catalysed by isocitrate dehydrogenase: Idh. Alternatively: Isocitrate + NAD+ <=> 2-Oxoglutarate + CO2 + NADH + H+ (R00709, EC 1.1.1.41). Catalysed by isocitrate dehydrogenase (NAD+): Idh3g (6499562), Idh3b (6499744), Idh3a (6503192).
4. 2-Oxoglutarate + Enzyme N6-(lipoyl)lysine => [Dihydrolipoyllysine-residue succinyltransferase] S-succinyldihydrolipoyllysine. 2-Oxoglutarate + Thiamin diphosphate <=> 3-Carboxy-1-hydroxypropyl-ThPP + CO2 (R00621, EC 1.2.4.2). Catalysed by 2-oxoglutarate dehydrogenase E1 component: 6493293, Nc73EF (6506582). Then: 3-Carboxy-1-hydroxypropyl-ThPP + Enzyme N6-(lipoyl)lysine <=> [Dihydrolipoyllysine-residue succinyltransferase] S-succinyldihydrolipoyllysine + Thiamin diphosphate (R03316, EC 1.2.4.2). Catalysed by 2-oxoglutarate dehydrogenase E1 component: 6493293, Nc73EF. Alternatively: 2-Oxoglutarate + Enzyme N6-(lipoyl)lysine <=> [Dihydrolipoyllysine-residue succinyltransferase] S-succinyldihydrolipoyllysine + CO2 (R01700, EC 1.2.4.2). Catalysed by 2-oxoglutarate dehydrogenase E1 component: 6493293, Nc73EF.
5. [Dihydrolipoyllysine-residue succinyltransferase] S-succinyldihydrolipoyllysine => Succinyl-CoA + Enzyme N6-(dihydrolipoyl)lysine. Succinyl-CoA + Enzyme N6-(dihydrolipoyl)lysine <=> CoA + [Dihydrolipoyllysine-residue succinyltransferase] S-succinyldihydrolipoyllysine (R02570, EC 2.3.1.61). Catalysed by 2-oxoglutarate dehydrogenase E2 component (dihydrolipoamide succinyltransferase): 6499648.
6. Enzyme N6-(dihydrolipoyl)lysine => Enzyme N6-(lipoyl)lysine. Enzyme N6-(dihydrolipoyl)lysine + NAD+ <=> Enzyme N6-(lipoyl)lysine + NADH + H+ (R07618, EC 1.8.1.4). Catalysed by dihydrolipoyl dehydrogenase: 6507206.
7. Succinyl-CoA <=> Succinate. GTP + Succinate + CoA <=> GDP + Orthophosphate + Succinyl-CoA (R00432, EC 6.2.1.4). Catalysed by succinyl-CoA synthetase alpha subunit: Scsalpha1 (6506858); succinyl-CoA synthetase beta subunit: ScsbetaG (6493328), ScsbetaA (6500476). Alternatively: ITP + Succinate + CoA <=> IDP + Orthophosphate + Succinyl-CoA (R00727, EC 6.2.1.4). Catalysed by succinyl-CoA synthetase alpha subunit: Scsalpha1; succinyl-CoA synthetase beta subunit: ScsbetaG, ScsbetaA.
8. Succinate <=> Fumarate. Quinone + Succinate <=> Hydroquinone + Fumarate (R02164, EC 1.3.5.1). Catalysed by succinate dehydrogenase (ubiquinone) flavoprotein subunit: SdhA (6495460), SdhAL (6507133); succinate dehydrogenase (ubiquinone) iron-sulfur subunit: SdhB (6493938); succinate dehydrogenase (ubiquinone) cytochrome b560 subunit: SdhC (6501036); succinate dehydrogenase (ubiquinone) membrane anchor subunit: SdhD (6501511).
9. Fumarate <=> (S)-Malate. (S)-Malate <=> Fumarate + H2O (R01082, EC 4.2.1.2). Catalysed by fumarate hydratase, class II: 6504105, 6504106, 6507784.
10. (S)-Malate <=> Oxaloacetate. (S)-Malate + NAD+ <=> Oxaloacetate + NADH + H+ (R00342, EC 1.1.1.37). Catalysed by malate dehydrogenase: Mdh1 (6496930); malate dehydrogenase: Mdh2 (6505717).

## Pentose phosphate pathway, non-oxidative phase, fructose-6P => ribose-5P (module M00007, complete in this genome)
1. D-Fructose 6-phosphate + D-Glyceraldehyde 3-phosphate <=> D-Erythrose 4-phosphate + D-Xylulose 5-phosphate (R01067, EC 2.2.1.1). Catalysed by transketolase: 6493691, 6501226.
2. D-Erythrose 4-phosphate + D-Fructose 6-phosphate <=> Sedoheptulose 7-phosphate + D-Glyceraldehyde 3-phosphate. Sedoheptulose 7-phosphate + D-Glyceraldehyde 3-phosphate <=> D-Erythrose 4-phosphate + D-Fructose 6-phosphate (R08575, EC 2.2.1.2). Catalysed by transaldolase: Taldo (6495723).
3. Sedoheptulose 7-phosphate + D-Glyceraldehyde 3-phosphate <=> D-Ribose 5-phosphate + D-Xylulose 5-phosphate (R01641, EC 2.2.1.1). Catalysed by transketolase: 6493691, 6501226.
4. D-Xylulose 5-phosphate <=> D-Ribulose 5-phosphate. D-Ribulose 5-phosphate <=> D-Xylulose 5-phosphate (R01529, EC 5.1.3.1). Catalysed by ribulose-phosphate 3-epimerase: Rpe (6494575).
5. D-Ribulose 5-phosphate <=> D-Ribose 5-phosphate. D-Ribose 5-phosphate <=> D-Ribulose 5-phosphate (R01056, EC 5.3.1.6). Catalysed by ribose 5-phosphate isomerase A: Rpi (6496414).

## Glycine cleavage system (module M00621, complete in this genome)
1. Glycine + Lipoylprotein <=> [Protein]-S8-aminomethyldihydrolipoyllysine + CO2 (R03425, EC 1.4.4.2). Catalysed by glycine cleavage system P protein (glycine dehydrogenase): 6500242.
2. [Protein]-S8-aminomethyldihydrolipoyllysine + Tetrahydrofolate <=> Dihydrolipoylprotein + 5,10-Methylenetetrahydrofolate + Ammonia (R04125, EC 2.1.2.10). Catalysed by glycine cleavage system T protein (aminomethyltransferase): 6498623.
3. Dihydrolipoylprotein => Lipoylprotein. Dihydrolipoylprotein + NAD+ <=> Lipoylprotein + NADH + H+ (R03815, EC 1.8.1.4). Catalysed by dihydrolipoyl dehydrogenase: 6507206.
4. From the substrate of step 2: Glycine + Tetrahydrofolate => Ammonia + 5,10-Methylenetetrahydrofolate. Glycine + Tetrahydrofolate + NAD+ <=> 5,10-Methylenetetrahydrofolate + Ammonia + CO2 + NADH + H+ (R01221, EC 1.4.1.27). Catalysed by glycine cleavage system P protein (glycine dehydrogenase): 6500242; dihydrolipoyl dehydrogenase: 6507206; glycine cleavage system T protein (aminomethyltransferase): 6498623; glycine cleavage system H protein: ppl (6493048).

## Serine biosynthesis, glycerate-3P => serine (module M00020, complete in this genome)
1. 3-Phospho-D-glycerate => 3-Phosphonooxypyruvate. 3-Phospho-D-glycerate + NAD+ <=> 3-Phosphonooxypyruvate + NADH + H+ (R01513, EC 1.1.1.95). Catalysed by D-3-phosphoglycerate dehydrogenase / 2-oxoglutarate reductase: 6497943.
2. 3-Phosphonooxypyruvate => O-Phospho-L-serine. O-Phospho-L-serine + 2-Oxoglutarate <=> 3-Phosphonooxypyruvate + L-Glutamate (R04173, EC 2.6.1.52). Catalysed by phosphoserine aminotransferase: 6499401.
3. O-Phospho-L-serine => L-Serine. O-Phospho-L-serine + H2O <=> L-Serine + Orthophosphate (R00582, EC 3.1.3.3). Catalysed by phosphoserine phosphatase: aay (6493563).

## Reductive pentose phosphate cycle (Calvin cycle) (module M00165, partly present)
1. CO2 + D-Ribulose 1,5-bisphosphate => 3-Phospho-D-glycerate. Reaction R00024. No gene is listed for this step.
2. 3-Phospho-D-glycerate <=> 3-Phospho-D-glyceroyl phosphate. Reaction R01512 (Pgk, 6496711), as in step 7 of module M00001.
3. 3-Phospho-D-glyceroyl phosphate <=> D-Glyceraldehyde 3-phosphate. Reaction R01061 (6499840), as in step 6 of module M00001.
4. D-Glyceraldehyde 3-phosphate <=> Glycerone phosphate. Reaction R01015 (Tpi), as in step 5 of module M00001.
5. D-Glyceraldehyde 3-phosphate + Glycerone phosphate <=> D-Fructose 1,6-bisphosphate. Reaction R01068 (Ald1, 6503425), as in step 4 of module M00001.
6. D-Fructose 1,6-bisphosphate => D-Fructose 6-phosphate. D-Fructose 1,6-bisphosphate + H2O <=> D-Fructose 6-phosphate + Orthophosphate (R00762, EC 3.1.3.11). Catalysed by fructose-1,6-bisphosphatase I: fbp (6498284).
7. D-Fructose 6-phosphate + D-Glyceraldehyde 3-phosphate <=> D-Erythrose 4-phosphate + D-Xylulose 5-phosphate. Reaction R01067 (6493691, 6501226), as in step 1 of module M00007.
8. D-Erythrose 4-phosphate + Glycerone phosphate => Sedoheptulose 1,7-bisphosphate. Sedoheptulose 1,7-bisphosphate <=> Glycerone phosphate + D-Erythrose 4-phosphate (R01829, EC 4.1.2.13). Catalysed by fructose-bisphosphate aldolase, class I: Ald1, 6503425.
9. From the product of step 7: D-Erythrose 4-phosphate + D-Fructose 6-phosphate <=> Sedoheptulose 7-phosphate + D-Glyceraldehyde 3-phosphate. Reaction R08575 (Taldo), as in step 2 of module M00007.
10. From the product of step 8: Sedoheptulose 1,7-bisphosphate => Sedoheptulose 7-phosphate. Reaction R01845. No gene is listed for this step.
11. Sedoheptulose 7-phosphate + D-Glyceraldehyde 3-phosphate <=> D-Ribose 5-phosphate + D-Xylulose 5-phosphate. Reaction R01641 (6493691, 6501226), as in step 3 of module M00007.
12. D-Ribose 5-phosphate <=> D-Ribulose 5-phosphate. Reaction R01056 (Rpi), as in step 5 of module M00007.
13. From the product of step 11: D-Xylulose 5-phosphate <=> D-Ribulose 5-phosphate. Reaction R01529 (Rpe), as in step 4 of module M00007.
14. D-Ribulose 5-phosphate => D-Ribulose 1,5-bisphosphate. Reaction R01523. No gene is listed for this step.

## Pentose phosphate pathway (Pentose phosphate cycle) (module M00004, partly present)
1. beta-D-Glucose 6-phosphate => D-Glucono-1,5-lactone 6-phosphate. beta-D-Glucose 6-phosphate + NADP+ <=> D-Glucono-1,5-lactone 6-phosphate + NADPH + H+ (R02736, EC 1.1.1.363, 1.1.1.49). Catalysed by glucose-6-phosphate 1-dehydrogenase: 6497734, Zw (6503128). Alternatively: beta-D-Glucose 6-phosphate + NAD+ <=> D-Glucono-1,5-lactone 6-phosphate + NADH + H+ (R10907, EC 1.1.1.363). Catalysed by glucose-6-phosphate 1-dehydrogenase: 6497734, Zw.
2. D-Glucono-1,5-lactone 6-phosphate => 6-Phospho-D-gluconate. Reaction R02035. No gene is listed for this step.
3. 6-Phospho-D-gluconate => D-Ribulose 5-phosphate. 6-Phospho-D-gluconate + NADP+ <=> D-Ribulose 5-phosphate + CO2 + NADPH + H+ (R01528, EC 1.1.1.44). Catalysed by 6-phosphogluconate dehydrogenase: Pgd (6504145). Alternatively: 6-Phospho-D-gluconate + NAD+ <=> D-Ribulose 5-phosphate + CO2 + NADH + H+ (R10221, EC 1.1.1.343). Catalysed by 6-phosphogluconate dehydrogenase: Pgd.
4. D-Ribulose 5-phosphate <=> D-Xylulose 5-phosphate. Reaction R01529 (Rpe), as in step 4 of module M00007.
5. From the product of step 3: D-Ribulose 5-phosphate <=> D-Ribose 5-phosphate. Reaction R01056 (Rpi), as in step 5 of module M00007.
6. D-Ribose 5-phosphate + D-Xylulose 5-phosphate <=> Sedoheptulose 7-phosphate + D-Glyceraldehyde 3-phosphate. Reaction R01641 (6493691, 6501226), as in step 3 of module M00007.
7. Sedoheptulose 7-phosphate + D-Glyceraldehyde 3-phosphate <=> D-Erythrose 4-phosphate + D-Fructose 6-phosphate. Reaction R08575 (Taldo), as in step 2 of module M00007.
8. D-Erythrose 4-phosphate + D-Xylulose 5-phosphate <=> D-Fructose 6-phosphate + D-Glyceraldehyde 3-phosphate. Reaction R01067 (6493691, 6501226), as in step 1 of module M00007.
9. D-Fructose 6-phosphate <=> alpha-D-Glucose 6-phosphate. Reaction R13199 (Pgi), as in step 2 of module M00001.
10. alpha-D-Glucose 6-phosphate <=> beta-D-Glucose 6-phosphate (R02739, EC 5.3.1.9). Catalysed by glucose-6-phosphate isomerase: Pgi.

## Photorespiration (module M00532, partly present)
1. D-Ribulose 1,5-bisphosphate => 2-Phosphoglycolate + 3-Phospho-D-glycerate. Reaction R03140. No gene is listed for this step.
2. 2-Phosphoglycolate => Glycolate. 2-Phosphoglycolate + H2O <=> Glycolate + Orthophosphate (R01334, EC 3.1.3.18). Catalysed by phosphoglycolate phosphatase: 6507857, 6507858.
3. Glycolate + Oxygen <=> Glyoxylate + Hydrogen peroxide (R00475, EC 1.1.3.15). Catalysed by (S)-2-hydroxy-acid oxidase: Hao (6496618).
4. Hydrogen peroxide => Oxygen. 2 Hydrogen peroxide <=> Oxygen + 2 H2O (R00009, EC 1.11.1.6). Catalysed by catalase: 6498348, 6506282.
5. From the product of step 3: Glyoxylate + L-Glutamate => 2-Oxoglutarate + Glycine. Glycine + 2-Oxoglutarate <=> Glyoxylate + L-Glutamate (R00372, EC 2.6.1.44). Catalysed by alanine-glyoxylate transaminase / (R)-3-amino-2-methylpropionate-pyruvate transaminase: 6506089; alanine-glyoxylate transaminase / serine-glyoxylate transaminase / serine-pyruvate transaminase: Agxt (6504925).
Alternative to step 5: Glyoxylate => Glycine. L-Alanine + Glyoxylate <=> Pyruvate + Glycine (R00369, EC 2.6.1.44). Catalysed by alanine-glyoxylate transaminase / (R)-3-amino-2-methylpropionate-pyruvate transaminase: 6506089; alanine-glyoxylate transaminase / serine-glyoxylate transaminase / serine-pyruvate transaminase: Agxt.
6. Glycine => L-Serine. 5,10-Methylenetetrahydrofolate + Glycine + H2O <=> Tetrahydrofolate + L-Serine (R00945, EC 2.1.2.1). Catalysed by glycine hydroxymethyltransferase: Shmt (6504738).
7. L-Serine + Glyoxylate <=> Hydroxypyruvate + Glycine (R00588, EC 2.6.1.45). Catalysed by alanine-glyoxylate transaminase / serine-glyoxylate transaminase / serine-pyruvate transaminase: Agxt.
8. Hydroxypyruvate => D-Glycerate. Reaction R01388 or R01392. No gene is listed for this step.
9. D-Glycerate => 3-Phospho-D-glycerate. Reaction R01514. No gene is listed for this step.
10. From the product of step 7: Glycine => Ammonia. Reaction R01221 (6500242, 6507206, 6498623, ppl), as in step 4 of module M00621.

## Malonate semialdehyde pathway, propanoyl-CoA => acetyl-CoA (module M00013, partly present)
1. Propanoyl-CoA => Propenoyl-CoA. Electron-transferring flavoprotein + Propanoyl-CoA <=> Reduced electron-transferring flavoprotein + Propenoyl-CoA (R04432, EC 1.3.8.1). Catalysed by butyryl-CoA dehydrogenase: Arc42 (6500407), 6500522. Alternatively: Propanoyl-CoA + Oxygen <=> Propenoyl-CoA + Hydrogen peroxide (R12356, EC 1.3.3.6). Catalysed by acyl-CoA oxidase: 26515091, ACOX1 (6494537), 6495660, 6495661, Acox57D-d (6495662), 6498010, Acox3 (6498198), 6504091.
2. Propenoyl-CoA => 3-Hydroxypropionyl-CoA. 3-Hydroxypropionyl-CoA <=> Propenoyl-CoA + H2O (R03045, EC 4.2.1.17). Catalysed by enoyl-CoA hydratase: Echs1 (6494025).
3. 3-Hydroxypropionyl-CoA => 3-Hydroxypropanoate. 3-Hydroxypropanoate + CoA <=> 3-Hydroxypropionyl-CoA + H2O (R03158, EC 3.1.2.4). Catalysed by 3-hydroxyisobutyryl-CoA hydrolase: Hibch (6505648).
4. 3-Hydroxypropanoate => 3-Oxopropanoate. Reaction R01608. No gene is listed for this step.
5. 3-Oxopropanoate => Acetyl-CoA. 3-Oxopropanoate + CoA + NAD+ <=> Acetyl-CoA + CO2 + NADH + H+ (R00705, EC 1.2.1.18, 1.2.1.27). Catalysed by malonate-semialdehyde dehydrogenase (acetylating) / methylmalonate-semialdehyde dehydrogenase: 6503500. Alternatively: 3-Oxopropanoate + CoA + NADP+ <=> Acetyl-CoA + CO2 + NADPH + H+ (R00706, EC 1.2.1.18). Catalysed by malonate-semialdehyde dehydrogenase (acetylating) / methylmalonate-semialdehyde dehydrogenase: 6503500.

## Further reactions
Crotonoyl-CoA <=> (S)-3-Hydroxybutanoyl-CoA. (S)-3-Hydroxybutanoyl-CoA <=> Crotonoyl-CoA + H2O (R03026, EC 4.2.1.17). Catalysed by enoyl-CoA hydratase: Echs1.
Acetoacetyl-CoA <=> Acetyl-CoA. 2 Acetyl-CoA <=> CoA + Acetoacetyl-CoA (R00238, EC 2.3.1.9). Catalysed by acetyl-CoA C-acetyltransferase: Acat1 (6503926), Acat2 (6507083).
Pyruvate => Oxaloacetate. ATP + Pyruvate + HCO3- <=> ADP + Orthophosphate + Oxaloacetate (R00344, EC 6.4.1.1). Catalysed by pyruvate carboxylase: PCB (6495984).
Oxaloacetate <=> L-Aspartate. L-Aspartate + 2-Oxoglutarate <=> Oxaloacetate + L-Glutamate (R00355, EC 2.6.1.1). Catalysed by aspartate aminotransferase, cytoplasmic: 6493546, Got1 (6494632); aspartate aminotransferase, mitochondrial: Got2 (6498125).
Pyruvate <=> L-Alanine. L-Alanine + 2-Oxoglutarate <=> Pyruvate + L-Glutamate (R00258, EC 2.6.1.2). Catalysed by alanine transaminase: 6502165.
Acetate => Acetyl-CoA. ATP + Acetate + CoA <=> AMP + Diphosphate + Acetyl-CoA (R00235, EC 6.2.1.1). Catalysed by acetyl-CoA synthetase: AcCoAS (6493049).
(S)-Malate <=> Pyruvate + CO2. (S)-Malate + NADP+ <=> Pyruvate + CO2 + NADPH + H+ (R00216, EC 1.1.1.40). Catalysed by malate dehydrogenase (oxaloacetate-decarboxylating)(NADP+): Men-b (6505922).
D-Ribose 5-phosphate <=> 5-Phospho-alpha-D-ribose 1-diphosphate. ATP + D-Ribose 5-phosphate <=> AMP + 5-Phospho-alpha-D-ribose 1-diphosphate (R01049, EC 2.7.6.1). Catalysed by ribose-phosphate pyrophosphokinase: Prps (6507280).
2-Oxoglutarate <=> L-Glutamate. L-Glutamate + NADP+ + H2O <=> 2-Oxoglutarate + Ammonia + NADPH + H+ (R00248, EC 1.4.1.3). Catalysed by glutamate dehydrogenase (NAD(P)+): Gdh (6500756), bb8 (6500793).
Pyruvate => Acetyl-CoA. Pyruvate + CoA + NAD+ <=> Acetyl-CoA + CO2 + NADH + H+ (R00209, EC 1.2.1.104). Catalysed by pyruvate dehydrogenase E1 component subunit alpha: 6497869, Pdha (6504938), 6504939; pyruvate dehydrogenase E1 component subunit beta: Pdhb (6505929); dihydrolipoyl dehydrogenase: 6507206; pyruvate dehydrogenase E2 component (dihydrolipoyllysine-residue acetyltransferase): muc (6498664).
Butanoyl-CoA => Crotonoyl-CoA. Butanoyl-CoA + FAD <=> FADH2 + Crotonoyl-CoA (R01175, EC 1.3.3.6, 1.3.8.1). Catalysed by acyl-CoA oxidase: 26515091, ACOX1, 6495660, 6495661, Acox57D-d, 6498010, Acox3, 6504091; butyryl-CoA dehydrogenase: Arc42, 6500522.
2-Oxoglutarate => Succinyl-CoA. 2-Oxoglutarate + CoA + NAD+ <=> Succinyl-CoA + CO2 + NADH + H+ (R08549, EC 1.2.1.105). Catalysed by 2-oxoglutarate dehydrogenase E1 component: 6493293, Nc73EF; dihydrolipoyl dehydrogenase: 6507206; 2-oxoglutarate dehydrogenase E2 component (dihydrolipoamide succinyltransferase): 6499648.
alpha-D-Glucose 6-phosphate <=> beta-D-Fructose 6-phosphate (R02740, EC 5.3.1.9). Catalysed by glucose-6-phosphate isomerase: Pgi.
L-Serine => Ammonia + Pyruvate. L-Serine <=> Pyruvate + Ammonia (R00220, EC 4.3.1.19). Catalysed by threonine dehydratase: 6499995.
Formaldehyde => Formate. S-Formylglutathione + H2O <=> Formate + Glutathione (R00527, EC 3.1.2.12). Catalysed by S-formylglutathione hydrolase: 6500121.
Formaldehyde => Formate. S-(Hydroxymethyl)glutathione + NAD+ <=> S-Formylglutathione + NADH + H+ (R06983, EC 1.1.1.284). Catalysed by S-(hydroxymethyl)glutathione dehydrogenase / alcohol dehydrogenase: Fdh (6498972).

## Modules complete in this genome
Serine biosynthesis, glycerate-3P => serine (M00020)
Citrate cycle, first carbon oxidation, oxaloacetate => 2-oxoglutarate (M00010)
Citrate cycle, second carbon oxidation, 2-oxoglutarate => oxaloacetate (M00011)
Glycolysis, core module involving three-carbon compounds (M00002)
PRPP biosynthesis, ribose-5P => PRPP (M00005)
Glycolysis (Embden-Meyerhof pathway), glucose => pyruvate (M00001)
Pentose phosphate pathway, non-oxidative phase, fructose-6P => ribose-5P (M00007)
Citrate cycle (TCA cycle, Krebs cycle) (M00009)
Glycine cleavage system (M00621)
Pyruvate oxidation, pyruvate => acetyl-CoA (M00307)
